Pentose phosphate pathway in Gardnerella pickettii JCP7659
Subsystem of 1261059.4 (emmamglass/Gardnerella_Pangenome), a genome-scale metabolic model of Gardnerella pickettii JCP7659. It holds 13 reactions and 18 genes.
The model file names no subsystems; reactions are grouped by the subsystem or pathway that their identifiers have in BiGG, VMH, KEGG or MetaCyc, so a group may be only a fragment of its pathway.
Identifiers like gvh:HMPREF9231_0377 are KEGG genes, often of other species, which seem to stand in for this genome's matching genes.

- D-Ribose + ATP ⇌ ribose-5-phosphate + ADP + H+ in the cytosol. Ribokinase (EC 2.7.1.15), encoded by gvh:HMPREF9231_0377 or hbo:Hbor_09670 or acac:EYQ97_09265.
- ATP + ribose-5-phosphate ⇌ PRPP + AMP + H+ in the cytosol. 5-phosphoribose pyrophosphorylase (EC 2.7.6.1), encoded by gvg:HMPREF0421_21160 or gvh:HMPREF9231_0708.
- ribose-5-phosphate ⇌ D-Ribulose5-phosphate in the cytosol. 5-phosphoribose isomerase (EC 5.3.1.6), encoded by gvh:HMPREF9231_1170.
- NADP + 6-Phospho-D-gluconate ⇌ NADPH + CO2 + D-Ribulose5-phosphate in the cytosol. Phosphogluconate Dehydrogenase (Decarboxylating) (EC 1.1.1.351, 1.1.1.44), encoded by gvh:HMPREF9231_0192 or gvg:HMPREF0421_20299 or snu:SPNA45_01674.
- D-Ribulose5-phosphate ⇌ D-Xylulose5-phosphate in the cytosol. Erythrose-4-Phosphate Epimerase (EC 5.1.3.1), encoded by gvh:HMPREF9231_0758.
- D-Xylulose5-phosphate + alpha-D-Ribose 5-phosphate ⇌ Glyceraldehyde3-phosphate + Sedoheptulose7-phosphate in the cytosol. Transketolase (EC 2.2.1.1), encoded by apv:Apar_0129 or gva:HMPREF0424_0902.
- Glyceraldehyde3-phosphate + Sedoheptulose7-phosphate ⇌ D-fructose-6-phosphate + D-Erythrose4-phosphate in the cytosol. Transaldolase (EC 2.2.1.2), encoded by gvg:HMPREF0421_20790.
- D-Xylulose5-phosphate + D-Erythrose4-phosphate ⇌ Glyceraldehyde3-phosphate + 6-O-phosphonato-beta-D-fructofuranose in the cytosol. D-Fructose 6-phosphate:D-glyceraldehyde-3-phosphate glycolaldehyde transferase (EC 2.2.1.1), encoded by apv:Apar_0129 or gva:HMPREF0424_0902.
- deoxyribose-5-phosphate + ADP + H+ ⇌ Thyminose + ATP in the cytosol. Deoxyribokinase (EC 2.7.1.15), encoded by gvh:HMPREF9231_0377 or hbo:Hbor_09670 or acac:EYQ97_09265.
- Ribose 1-phosphate ⇌ alpha-D-Ribose 5-phosphate in the cytosol. Phosphoglucomutase (EC 5.4.2.2, 5.4.2.7), encoded by stur:STURON_00823 or gva:HMPREF0424_0298.
- GLCN + ATP ⇌ ADP + H+ + 6-Phospho-D-gluconate in the cytosol. Gluconokinase (EC 2.7.1.12), encoded by gvg:HMPREF0421_20297.
- 6-phospho-D-glucono-1-5-lactone + H2O ⇌ H+ + 6-Phospho-D-gluconate in the cytosol. 6-Phosphogluconolactonase (EC 3.1.1.31), encoded by gvg:HMPREF0421_21328.
- NADP + beta-D-Glucose 6-phosphate ⇌ NADPH + H+ + 6-phospho-D-glucono-1-5-lactone in the cytosol. 6-phosphoglucose dehydrogenase (EC 1.1.1.49), encoded by gvh:HMPREF9231_0195.